Cardiolipin Biosynthesis CL(22:5(4Z,7Z,10Z,13Z,16Z)/20:2(11Z,14Z)/22:5(7Z,10Z,13Z,16Z,19Z)/20:5(5Z,8Z,11Z,14Z,17Z)) (SMP0247531)

Organism: Homo sapiens
Category: Metabolite Pathway / Metabolic

Reactions among these elements
1. Dihydroxyacetone phosphate + NADH => Glycerol 3-phosphate + NAD; enzyme: Glycerol-3-phosphate dehydrogenase [NAD(+)], cytoplasmic (GPD1)
2. Osbondoyl-CoA + Glycerol 3-phosphate => Coenzyme A + LysoPA(22:5(4Z,7Z,10Z,13Z,16Z)/0:0); enzyme: Glycerol-3-phosphate acyltransferase (GPAM)

Proteins
Glycerol-3-phosphate dehydrogenase [NAD(+)], cytoplasmic (GPD1, P21695); 1-Acyl-sn-glycerol-3-phosphate acyltransferase epsilon (AGPAT5, Q9NUQ2); Phosphatidate cytidylyltransferase 2 (CDS2, O95674); CDP-diacylglycerol--glycerol-3-phosphate 3-phosphatidyltransferase, mitochondrial (PGS1, Q32NB8); Phosphatidylglycerophosphatase and protein-tyrosine phosphatase 1 (PTPMT1, Q8WUK0); Cardiolipin synthase (CRLS1, Q9UJA2); Glycerol-3-phosphate acyltransferase

Genes in the diagram
GPAM

Metabolites
Coenzyme A; Cytidine monophosphate; Cytidine triphosphate; Dihydroxyacetone phosphate; Eicosadienoyl-CoA; Glycerol 3-phosphate; Hydrogen Ion; LysoPA(22:5(4Z,7Z,10Z,13Z,16Z)/0:0); NAD; NADH; Osbondoyl-CoA; PA(22:5(4Z,7Z,10Z,13Z,16Z)/20:2(11Z,14Z)); PG(16:0/16:0); Phosphate; Pyrophosphate; Water

Summary
Cardiolipin (CL) is an important component of the inner mitochondrial membrane where it constitutes about 20% of the total lipid composition. It is essential for the optimal function of numerous enzymes that are involved in mitochondrial energy metabolism (Wikipedia). Cardiolipin biosynthesis occurs mainly in the mitochondria, but there also exists an alternative synthesis route for CDP-diacylglycerol that takes place in the endoplasmic reticulum. This second route may supplement this pathway. All membrane-localized enzymes are coloured dark green in the image. First, dihydroxyacetone phosphate (or glycerone phosphate) from glycolysis is used by the cytosolic enzyme glycerol-3-phosphate dehydrogenase [NAD(+)] to synthesize sn-glycerol 3-phosphate. Second, the mitochondrial outer membrane enzyme glycerol-3-phosphate acyltransferase esterifies an acyl-group to the sn-1 position of sn-glycerol 3-phosphate to form 1-acyl-sn-glycerol 3-phosphate (lysophosphatidic acid or LPA). Third, the enzyme 1-acyl-sn-glycerol-3-phosphate acyltransferase converts LPA into phosphatidic acid (PA or 1,2-diacyl-sn-glycerol 3-phosphate) by esterifying an acyl-group to the sn-2 position of the glycerol backbone. PA is then transferred to the inner mitochondrial membrane to continue cardiolipin synthesis. Fourth, magnesium-dependent phosphatidate cytidylyltransferase catalyzes the conversion of PA into CDP-diacylglycerol. Fifth, CDP-diacylglycerol--glycerol-3-phosphate 3-phosphatidyltransferase synthesizes phosphatidylglycerophosphate (PGP). Sixth, phosphatidylglycerophosphatase and protein-tyrosine phosphatase dephosphorylates PGP to form phosphatidylglycerol (PG). Last, cardiolipin synthase catalyzes the synthesis of cardiolipin by transferring a phosphatidyl group from a second CDP-diacylglycerol to PG. It requires a divalent metal cation cofactor.

References
PMID 16678169, PMID 21173190, PMID 22409430, PMID 18238778, PMID 24549054, PMID 7772607, PMID 14702039, PMID 17974005